Cholesterol metabolism in Latilactobacillus curvatus
Subsystem of Latilactobacillus_curvatus_ELA214117_testmultiplegenomes (TheMEMOLab/SalmonMicrobialGenomeAtlas_SMGA), a genome-scale metabolic model of Latilactobacillus curvatus. It holds 4 reactions and 3 genes.

reaction | equation | compartment | EC | gene rule | PMID
Dimethylallyltranstransferase | Dimethylallyl diphosphate + Isopentenyl diphosphate → Geranyl diphosphate + Diphosphate | cytosol | 2.5.1.1 | - | -
Geranyltranstransferase | Geranyl diphosphate + Isopentenyl diphosphate → Farnesyl diphosphate + Diphosphate | cytosol | 2.5.1.10 | Latilactobacillus_curvatus_ELA214117__testmultiplegenomes.RAST.CDS.156 | -
Farnesyltranstransferase (Trans, Trans, Cis-Geranylgeranyl Diphosphate-Generating) | Farnesyl diphosphate + Isopentenyl diphosphate → Diphosphate + trans,trans,cis-Geranylgeranyl diphosphate | cytosol | 2.5.1.- | Latilactobacillus_curvatus_ELA214117__testmultiplegenomes.RAST.CDS.1468 | -
(R)-Mevalonate:NADP+ Oxidoreductase (Coa Acylating) | CoA + (R)-mevalonate + 2 NADP+ ⇌ 2 H+ + Hydroxymethylglutaryl-CoA + 2 NADPH | cytosol | - | Latilactobacillus_curvatus_ELA214117__testmultiplegenomes.RAST.CDS.1714 | -